AAA278O22 (celawson87/reverseEcology): Pyrimidine metabolism
Organism: an organism or community that the file does not name
19 reactions and 19 genes.
The model file names no subsystems; reactions are grouped by the subsystem or pathway that their identifiers have in BiGG, VMH, KEGG or MetaCyc, so a group may be only a fragment of its pathway.

1. ATP:nucleoside-diphosphate phosphatransferase, EC 2.7.4.6
   ATP + dUDP <-> ADP + dUTP  (cytosol)
   Genes: AAA278O22_CDS_407

2. ATP:deoxyuridine 5'-phosphotransferase, EC 2.7.1.21
   ATP + Deoxyuridine <-> ADP + dUMP  (cytosol)
   Genes: AAA278O22_CDS_868

3. ATP:nucleoside-diphosphate phosphatransferase, EC 2.7.4.6
   ATP + UDP <-> ADP + UTP  (cytosol)
   Genes: AAA278O22_CDS_407

4. UTP:ammonia ligase(ADP-forming), EC 6.3.4.2
   ATP + NH3 + UTP <-> ADP + Phosphate + CTP + 2 H+  (cytosol)
   Genes: AAA278O22_CDS_831

5. ATP:nucleoside-diphosphate phosphatransferase, EC 2.7.4.6
   ATP + CDP <-> ADP + CTP  (cytosol)
   Genes: AAA278O22_CDS_407

6. UTP:ammonia ligase(ADP-forming), EC 6.3.4.2
   H2O + ATP + L-Glutamine + UTP -> ADP + Phosphate + L-Glutamate + CTP + 2 H+  (cytosol)
   Genes: AAA278O22_CDS_831

7. ATP:thymidine 5'-phosphotransferase, EC 2.7.1.21
   ATP + Thymidine <-> ADP + dTMP  (cytosol)
   Genes: AAA278O22_CDS_868

8. ATP:dTMP phosphotransferase, EC 2.7.4.12, 2.7.4.13, 2.7.4.9
   ATP + dTMP <-> ADP + dTDP  (cytosol)
   Genes: AAA278O22_CDS_476

9. ATP:nucleoside-diphosphate phosphatransferase, EC 2.7.4.6
   ATP + dTDP <-> ADP + TTP  (cytosol)
   Genes: AAA278O22_CDS_407

10. ATP:nucleoside-diphosphate phosphatransferase, EC 2.7.4.6
   ATP + dCDP <-> ADP + dCTP  (cytosol)
   Genes: AAA278O22_CDS_407

11. UMP:pyrophosphate phosphoribosyltransferase, EC 2.4.2.9
   Uracil + PRPP -> PPi + UMP  (cytosol)
   Genes: (AAA278O22_CDS_895 or AAA278O22_CDS_252) and AAA278O22_CDS_895

12. Uracil hydro-lyase (adding D-ribose 5-phosphate), EC 3.2.-.-, 4.2.1.70
   Uracil + ribose-5-phosphate -> H2O + Pseudouridine 5'-phosphate  (cytosol)
   Genes: (AAA278O22_CDS_715 and AAA278O22_CDS_360) or unknown genes and AAA278O22_CDS_1047 and unknown gene and AAA278O22_CDS_837)

13. (S)-Dihydroorotate:oxygen oxidoreductase, EC 1.3.3.1, 1.3.98.1
   O2 + S-Dihydroorotate -> H2O2 + Orotate  (cytosol)
   Genes: AAA278O22_CDS_890 and AAA278O22_CDS_889

14. Orotidine-5'-phosphate:pyrophosphate phosphoribosyltransferase, EC 2.4.2.10
   PRPP + Orotate -> PPi + Orotidylic acid  (cytosol)
   Genes: AAA278O22_CDS_466

15. Orotidine-5'-phosphate carboxy-lyase, EC 4.1.1.23
   H+ + Orotidylic acid -> CO2 + UMP  (cytosol)
   Genes: AAA278O22_CDS_888

16. (S)-Dihydroorotate amidohydrolase, EC 3.5.2.3
   H2O + S-Dihydroorotate <-> H+ + N-Carbamoyl-L-aspartate  (cytosol)
   Genes: AAA278O22_CDS_893

17. Carbon-dioxide:L-glutamine amido-ligase (ADP-forming,, EC 6.3.5.5
   H2O + 2 ATP + L-Glutamine + H2CO3 -> 2 ADP + Phosphate + L-Glutamate + H+ + Carbamoylphosphate  (cytosol)
   Genes: AAA278O22_CDS_892 and AAA278O22_CDS_891

18. Carbamoyl-phosphate:L-aspartate carbamoyltransferase, EC 2.1.3.2
   L-Aspartate + Carbamoylphosphate -> Phosphate + 2 H+ + N-Carbamoyl-L-aspartate  (cytosol)
   Genes: AAA278O22_CDS_894

19. TRDR, EC 1.6.4.5, 1.8.1.9
   NADPH + H+ + trdox <-> NADP + trdrd  (cytosol)
   Genes: AAA278O22_CDS_1087